One subsystem of AGORA2 Escherichia coli 3 2608, a genome-scale metabolic model of Escherichia coli 3 2608, version 2.01: 6 reactions and 6 genes.

1. CMP-N-acetylneuraminate:alpha-N-acetylneuraminyl-2,3-beta-D-galactoside alpha-2,8-N-acetylneuraminyltransferase
   CMP-N-acetyl-beta-neuraminate(2-) + alpha-N-acetylneuraminosyl-(2->3)-beta-D-galactosyl-(1->4)-beta-D-glucosylceramide(1-) <-> CMP + GD3 + H+  (cytosol)
   Genes: EC32608_RS03530 or WP_000347235.1

2. CMP-N-acetylneuraminate:alpha-N-acetylneuraminyl-2,3-beta-D-galactoside alpha-2,8-N-acetylneuraminyltransferase
   alpha-N-Acetylneuraminyl-2,3-beta-D-galactosyl-R + CMP-N-acetyl-beta-neuraminate(2-) <-> alpha-N-Acetylneuraminyl-2,8-alpha-N-acetylneuraminyl-2,3-beta-D- galactosyl-R + CMP + H+  (cytosol)
   Genes: WP_000347235.1 or EC32608_RS03530

3. Acylneuraminyl hydrolase
   N-acetylneuraminate + GT1b <-> GQ1 + H2O  (cytosol)
   Genes: WP_000871519.1

4. Acylneuraminyl hydrolase
   N-acetylneuraminate + D-galactosyl-N-acylsphingosine + H+ <-> N-Acetylneuraminyl-Galactosylceramide + H2O  (cytosol)
   Genes: WP_000871519.1

5. D-Galactosyl-N-acetyl-D-galactosaminyl-(N-acetylneuraminyl)-D- galactosyl-D-glucosylceramide galactohydrolase
   ganglioside GM1 + H2O <-> N-Acetyl-D-galactosaminyl-1,4-beta-N-acetylneuraminyl-2,3-alpha-D- galactosyl-1,4-beta-D-glucosylceramide + D-Galactose  (cytosol)
   Genes: EC32608_RS03900

6. UDP-alpha-D-galactose:D-galactosyl-(1->4)-beta-D-glucosyl-R 3-beta-galactosyltransferase
   D-Galactosyl-1,4-beta-D-glucosyl-R + UDP-D-galactose(2-) <-> D-Galactosyl-1,3-beta-D-galactosyl-1,4-beta-D-glucosyl-R + H+ + UDP  (cytosol)
   Genes: WP_000139659.1 or EC32608_RS04630

Genes: EC32608_RS03530, WP_000347235.1, WP_000871519.1, EC32608_RS03900, WP_000139659.1, EC32608_RS04630

Subsystem: N-glycan degradation